Murein Biosynthesis in an organism or community that the file does not name
Subsystem of SRR9220470.asm1 (Gibbons-Lab/2021_microbiome_course_data), a genome-scale metabolic model of an organism or community that the file does not name. It holds 6 reactions and 4 genes.
The model file names no subsystems; reactions are grouped by the subsystem or pathway that their identifiers have in BiGG, VMH, KEGG or MetaCyc, so a group may be only a fragment of its pathway.

1. N-Acetylneuraminate pyruvate-lyase (ACNPLYS), EC 2.5.1.56
   N-Acetyl-D-mannosamine + H2O + Phosphoenolpyruvate ⇌ N-Acetylneuraminate + Phosphate  (cytosol)

2. Murein D,D-carboxypeptidase (murein5p3p) (periplasm) (MDDCP5pp), EC 3.4.16.4
   H2O + Two linked disacharide pentapeptide and tripeptide murein units (uncrosslinked, middle of chain) → D-Alanine + Two linked disacharide tetrapeptide and tripeptide murein units (uncrosslinked, middle of chain)  (periplasm)

3. Murein polymerizing transglycosylase (MPTG)
   2 Undecaprenyl-diphospho-N-acetylmuramoyl-(N-acetylglucosamine)-L-ala-D-glu-meso-2,6-diaminopimeloyl-D-ala-D-ala [cytosol] → 2 H+ [cytosol] + Two linked disacharide pentapeptide murein units (uncrosslinked, middle of chain) [periplasm] + 2 Undecaprenyl diphosphate [cytosol]
   Genes: k141_13_130 or k141_15_188 or k141_15_55 or k141_6_52 or (k141_13_130 and k141_15_188) or (k141_13_130 and k141_6_52)

4. Murein crosslinking transpeptidase 1A:(A2pm->D-ala) (periplasm) (MCTP1App)
   Two linked disacharide pentapeptide murein units (uncrosslinked, middle of chain) → D-Alanine + Two disacharide linked murein units, pentapeptide crosslinked tetrapeptide (A2pm->D-ala) (middle of chain)  (periplasm)
   Genes: k141_15_188 or k141_15_55 or k141_6_52

5. Murein L,D-carboxypeptidase (murein5px4p) (periplasm) (MLDCP1App), EC 3.4.17.13
   H2O + Two disacharide linked murein units, pentapeptide crosslinked tetrapeptide (A2pm->D-ala) (middle of chain) → D-Alanyl-D-alanine + Two disacharide linked murein units, tripeptide crosslinked tetrapeptide (A2pm->D-ala) (middle of chain)  (periplasm)

6. Murein crosslinking transpeptidase 1B:(A2pm->A2pm) (periplasm) (MCTP1Bpp)
   Two linked disacharide pentapeptide murein units (uncrosslinked, middle of chain) → D-Alanyl-D-alanine + Two disacharide linked murein units, pentapeptide corsslinked tripeptide (A2pm->A2pm) (middle of chain)  (periplasm)
   Genes: k141_15_188 or k141_15_55 or k141_6_52